One subsystem of iHN637_CO (FrekMown/chemocobra), a genome-scale metabolic model of an organism or community that the file does not name: 13 reactions and 10 genes.
The model file names no subsystems; reactions are grouped by the subsystem or pathway that their identifiers have in BiGG, VMH, KEGG or MetaCyc, so a group may be only a fragment of its pathway.

reaction | equation | compartment | EC | gene rule | PMID
S-adenosylhomocysteine nucleosidase | S-Adenosyl-L-homocysteine + H2O -> Adenine + S-Ribosyl-L-homocysteine | cytosol | 3.2.2.9 | CLJU_RS05255 | -
S-ribosylhomocysteine cleavage enzyme | S-Ribosyl-L-homocysteine -> 4,5-dihydroxy-2,3-pentanedione + L-Homocysteine | cytosol | 4.4.1.21 | CLJU_RS11545 | -
4,5-dihydroxy-2,3-pentanedione cyclization (spontaneous) | 4,5-dihydroxy-2,3-pentanedione -> (2R,4S)-2-methyl-2,4-dihydroxydihydrofuran-3-one | cytosol | - | - | -
(2R,4S)-2-methyl-2,3,3,4-tetrahydroxytetrahydrofuran synthesis (spontaneous) | H2O + (2R,4S)-2-methyl-2,4-dihydroxydihydrofuran-3-one -> (2R,4S)-2-methyl-2,3,3,4-tetrahydroxytetrahydrofuran | cytosol | - | - | -
Cystathionine beta synthase | L-Homocysteine + L-Serine -> L-Cystathionine + H2O | cytosol | 4.2.1.22 | CLJU_RS11990 | -
Cystathionine g lyase | L-Cystathionine + H2O -> 2-Oxobutanoate + L-Cysteine + Ammonium | cytosol | 4.4.1.1 | CLJU_RS11995 | -
Cystathionine b-lyase | L-Cystathionine + H2O -> L-Homocysteine + Ammonium + Pyruvate | cytosol | 4.4.1.8 | CLJU_RS13635 | -
Methionine synthase | 5-Methyltetrahydrofolate + L-Homocysteine -> H+ + L-Methionine + 5,6,7,8-Tetrahydrofolate | cytosol | 2.1.1.13 | CLJU_RS03270 | -
Methionine adenosyltransferase | ATP + H2O + L-Methionine -> S-Adenosyl-L-methionine + Phosphate + Diphosphate | cytosol | 2.5.1.6 | CLJU_RS11580 or CLJU_RS01260 | -
O-succinylhomoserine lyase (H2S) | Hydrogen sulfide + O-Succinyl-L-homoserine <-> H+ + L-Homocysteine + Succinate | cytosol | 2.5.1.-, 2.5.1.48 | CLJU_RS03265 | -
Homoserine O trans acetylase | Acetyl-CoA + L-Homoserine <-> O Acetyl L homoserine + CoA | cytosol | 2.3.1.31 | CLJU_RS03265 | -
O acetylhomoserine  thiol  lyase | O Acetyl L homoserine + Hydrogen sulfide -> Acetate + H+ + L-Homocysteine | cytosol | 2.5.1.49 | CLJU_RS03265 | -
Homoserine O-succinyltransferase | L-Homoserine + Succinyl-CoA -> CoA + O-Succinyl-L-homoserine | cytosol | 2.3.1.46 | CLJU_RS11970 | -

Subsystem: Methionine Metabolism